One subsystem of Listeria_monocytogenes_SLCC_2540 (opencobra/cobratoolbox), a genome-scale metabolic model of Listeria monocytogenes: 12 reactions and 12 genes.

- ATP + 5-Phospho-alpha-D-ribose 1-diphosphate → Diphosphate + 1-(5-Phosphoribosyl)-ATP in the cytosol. ATP phosphoribosyltransferase (EC 2.4.2.17), encoded by 879089.6.peg.572 and 879089.6.peg.573.
- H2O + 1-(5-Phosphoribosyl)-ATP → H+ + Diphosphate + 1-(5-Phosphoribosyl)-AMP in the cytosol. phosphoribosyl-ATP pyrophosphatase (EC 3.6.1.31), encoded by 879089.6.peg.565 and 879089.6.peg.566.
- H2O + 1-(5-Phosphoribosyl)-AMP → 1-(5-Phosphoribosyl)-5-[(5-phosphoribosylamino)methylideneamino]imidazole-4-carboxamide in the cytosol. phosphoribosyl-AMP cyclohydrolase (EC 3.5.4.19), encoded by 879089.6.peg.565 and 879089.6.peg.566.
- 1-(5-Phosphoribosyl)-5-[(5-phosphoribosylamino)methylideneamino]imidazole-4-carboxamide ⇌ 5-[(5-phospho-1-deoxyribulos-1-ylamino)methylideneamino]-1-(5-phosphoribosyl)imidazole-4-carboxamide in the cytosol. 1-(5-phosphoribosyl)-5-[(5-phosphoribosylamino)methylideneamino)imidazole-4-carboxamide isomerase (EC 5.3.1.16), encoded by 879089.6.peg.568.
- L-glutamine + 5-[(5-phospho-1-deoxyribulos-1-ylamino)methylideneamino]-1-(5-phosphoribosyl)imidazole-4-carboxamide → 5-Amino-1-(5-Phospho-D-ribosyl)imidazole-4-carboxamide + D-erythro-1-(Imidazol-4-yl)glycerol 3-phosphate + L-glutamate(1-) + H+ in the cytosol. Imidazole-glycerol-3-phosphate synthase (EC 2.4.2.-, 4.1.3.-, 4.3.2.), encoded by 879089.6.peg.1096 or 879089.6.peg.569.
- D-erythro-1-(Imidazol-4-yl)glycerol 3-phosphate → H2O + 3-(Imidazol-4-yl)-2-oxopropyl phosphate in the cytosol. imidazoleglycerol-phosphate dehydratase (EC 4.2.1.19), encoded by 879089.6.peg.570.
- 2-Oxoglutarate + L-Histidinol phosphate ⇌ L-glutamate(1-) + 3-(Imidazol-4-yl)-2-oxopropyl phosphate in the cytosol. Histidinol-phosphate aminotransferase (EC 2.6.1.9), encoded by 879089.6.peg.2006.
- H2O + L-Histidinol phosphate → L-Histidinol + phosphate in the cytosol. histidinol-phosphatase (EC 3.1.3.15), encoded by 879089.6.peg.574.
- H2O + L-Histidinol + 2 NAD+ → 3 H+ + L-histidine + 2 NADH in the cytosol. histidinol dehydrogenase (EC 1.1.1.23), encoded by 879089.6.peg.571.
- L-Histidinol + NAD+ ⇌ H+ + L-Histidinal + NADH in the cytosol. L-histidinol:NAD+ oxidoreductase, encoded by 879089.6.peg.571.
- H2O + L-Histidinal + NAD+ → 2 H+ + L-histidine + NADH in the cytosol. L-histidinal:NAD+ oxidoreductase, encoded by 879089.6.peg.571.
- H2O + Indole-3-acetamide → indole-3-acetate + Ammonium in the cytosol. iad[c] amidohydrolase, encoded by 879089.6.peg.295.

Subsystem: Histidine metabolism